One subsystem of 699034.5 (emmamglass/PATHGENN), a genome-scale metabolic model of Clostridioides difficile BI1: 24 reactions and 36 genes.
The model file names no subsystems; reactions are grouped by the subsystem or pathway that their identifiers have in BiGG, VMH, KEGG or MetaCyc, so a group may be only a fragment of its pathway.
Identifiers like cfu:CFU_2457 are KEGG genes, often of other species, which seem to stand in for this genome's matching genes.

reaction | equation | compartment | EC | gene rule | PMID
Homoserine Dehydrogenase | NAD + L-Homoserine ⇌ NADH + L-Aspartate4-semialdehyde + H+ | cytosol | 1.1.1.3 | cfu:CFU_2457 or cdc:CD196_1502 or cdc:CD196_1025 | -
Homoserine Dehydrogenase | NADP + L-Homoserine ⇌ NADPH + H+ + L-Aspartate4-semialdehyde | cytosol | 1.1.1.3 | cfu:CFU_2457 or cdc:CD196_1502 or cdc:CD196_1025 | -
Aspartate-Semialdehyde Dehydrogenase | NADPH + H+ + 4-Phospho-L-aspartate ⇌ NADP + Phosphate + L-Aspartate4-semialdehyde | cytosol | 1.2.1.11 | kci:CKCE_0405 or cdf:CD630_32240 | -
L-2,4-diaminobutyrate:2-oxoglutarate 4-aminotransferase | L-Glutamate + L-Aspartate4-semialdehyde ⇌ L-2,4-Diaminobutyrate + 2-Oxoglutarate | cytosol | 2.6.1.-, 2.6.1.76 | pbh:AAW51_2718 | -
Glycine Transaminase | Glyoxalate + L-Glutamate ⇌ 2-Oxoglutarate + Glycine | cytosol | 2.6.1.4, 2.6.1.44 | pcl:Pcal_1612 or cex:CSE_12940 | -
Serine--Glyoxylate Aminotransferase | L-Serine + Glyoxalate ⇌ Hydroxypyruvate + Glycine | cytosol | 2.6.1.45 | pcl:Pcal_1612 or cex:CSE_12940 | -
Rxn0-5234.M.Chlamyexp.L-Allo-Threonine | L-Allothreonine ⇌ Glycine + Acetaldehyde | cytosol | 4.1.2.48, 4.1.2.49, 4.1.2.5 | cdc:CD196_2431 | -
Threonine Aldolase | L-Threonine ⇌ Glycine + Acetaldehyde | cytosol | 4.1.2.5 | cdc:CD196_2431 | -
5,10-Methylenetetrahydrofolate:glycine hydroxymethyltransferase | L-Serine + Tetrahydrofolate ⇌ H2O + Glycine + 5-10-Methylenetetrahydrofolate | cytosol | 2.1.2.1 | cdc:CD196_2568 or cdf:CD630_28340 | -
Glycine-Cleavage Complex (Lipoylprotein), Mitochondrial | Glycine + H+ + Lipoylprotein ⇌ S-Aminomethyldihydrolipoylprotein + CO2 | cytosol | 1.4.4.2 | cdc:CD196_1580 or cdc:CD196_1581 | -
Serine--Pyruvate Aminotransferase | Pyruvate + L-Serine ⇌ L-Alanine + Hydroxypyruvate | cytosol | 2.6.1.51 | pcl:Pcal_1612 or cex:CSE_12940 | -
Phosphoglycerate Dehydrogenase | 3-Phosphoglycerate + NAD ⇌ 3-Phosphonooxypyruvate + NADH + H+ | cytosol | 1.1.1.95 | jpo:G7058_10180 or cdf:CD630_09950 | -
ATP:L-homoserine O-phosphotransferase | ATP + L-Homoserine → O-Phospho-L-homoserine + ADP + H+ | cytosol | 2.7.1.39 | cdc:CD196_1983 or hsw:Hsw_PA0101 | -
O-Phospho-L-homoserine phospho-lyase (adding water) | H2O + O-Phospho-L-homoserine → Phosphate + L-Threonine | cytosol | 4.2.3.1, 4.2.99.2 | cdc:CD196_1982 | -
L-Threonine:NAD+ oxidoreductase | L-Threonine + NAD ⇌ L-2-Amino-acetoacetate + NADH + H+ | cytosol | 1.1.1.103 | fek:C1H87_02770 | -
L-serine dehydratase | L-Threonine → NH3 + 2-Oxobutyrate | cytosol | 4.3.1.19 | cdf:CD630_25140 | -
L-O-Phosphoserine phosphohydrolase | phosphoserine + H2O → Phosphate + L-Serine | cytosol | 3.1.3.3 | fpl:Ferp_0598 or pdc:CDIF630_02014 | -
L-Serine Ammonia-Lyase | L-Serine → NH3 + Pyruvate | cytosol | 4.2.1.13, 4.3.1.17, 4.3.1.19 | cdf:CD630_32220 or cdf:CD630_25140 | -
Tryptophan Synthase | L-Serine + Indoleglycerol phosphate ⇌ H2O + L-Tryptophan + Glyceraldehyde3-phosphate | cytosol | 4.2.1.20 | cst:CLOST_1979 | -
Aspartate Kinase | ATP + L-Aspartate ⇌ 4-Phospho-L-aspartate + ADP | cytosol | 2.7.2.4 | cdf:CD630_20540 or cdc:CD196_1185 | -
dihydrolipoylprotein:NAD+ oxidoreductase | Dihydrolipolprotein + NAD ⇌ Lipoylprotein + NADH + H+ | cytosol | 1.8.1.4 | cdc:CD196_0669 or cdc:CD196_0040 | -
R09800 | Ectoine + H2O ⇌ (2S)-2-acetamido-4-aminobutanoate | cytosol | 3.5.4.44 | bkw:BkAM31D_11445 or amt:Amet_1194 or keb:GXN75_13265 or bco:Bcell_3360 | -
Creatine amidinohydrolase | Creatine + H2O → Urea + Sarcosine | cytosol | 3.5.3.3 | apm:HIMB5_00002710 or mamo:A6B35_32655 or cfn:CFAL_02435 | -
D-Serine Ammonia-Lyase | D-Serine → NH3 + Pyruvate | cytosol | 4.3.1.18 | ppr:PBPRA1270 | -

Subsystem: Glycine, serine and threonine metabolism